One subsystem of input (galaxyproject/tools-iuc), a genome-scale metabolic model of an organism or community that the file does not name: 74 reactions and 23 genes.
The model file names no subsystems; reactions are grouped by the subsystem or pathway that their identifiers have in BiGG, VMH, KEGG or MetaCyc, so a group may be only a fragment of its pathway.

- H2O [cytosol] + ATP [cytosol] + L-Glutamate [extracellular space] -> Phosphate [cytosol] + H+ [cytosol] + L-Glutamate [cytosol] + ADP [cytosol]. ATP phosphohydrolase (polar-amino-acid-importing) (EC 3.6.3.21), encoded by sp_P10346_GLNQ_ECOLI.
- L-Glutamate [extracellular space] + H+ [extracellular space] <-> H+ [cytosol] + L-Glutamate [cytosol]. GLUt2, encoded by sp_P0A830_DCTA_ECOLI or sp_P21345_GLTP_ECOLI.
- L-Glutamate [extracellular space] + Na+ [extracellular space] <-> L-Glutamate [cytosol] + Na+ [cytosol]. Na+/glutamate symport, encoded by sp_P0A830_DCTA_ECOLI or sp_P21345_GLTP_ECOLI.
- H2O [cytosol] + ATP [cytosol] + L-Aspartate [extracellular space] -> Phosphate [cytosol] + H+ [cytosol] + ADP [cytosol] + L-Aspartate [cytosol]. ATP phosphohydrolase (polar-amino-acid-importing) (EC 3.6.3.21), encoded by sp_P10346_GLNQ_ECOLI.
- L-Aspartate [extracellular space] + H+ [extracellular space] <-> H+ [cytosol] + L-Aspartate [cytosol]. Aspartate-H+ symport, encoded by sp_P0A830_DCTA_ECOLI or sp_P21345_GLTP_ECOLI.
- H2O [cytosol] + ATP [cytosol] + L-Glutamine [extracellular space] -> Phosphate [cytosol] + H+ [cytosol] + L-Glutamine [cytosol] + ADP [cytosol]. ATP phosphohydrolase (polar-amino-acid-importing) (EC 3.6.3.21, 7.4.2.1), encoded by sp_P10346_GLNQ_ECOLI.
- H2O [cytosol] + ATP [cytosol] + L-Histidine [extracellular space] -> Phosphate [cytosol] + H+ [cytosol] + ADP [cytosol] + L-Histidine [cytosol]. ATP phosphohydrolase (polar-amino-acid-importing) (EC 3.6.3.21), no gene assigned.
- H2O [cytosol] + ATP [cytosol] + L-Valine [extracellular space] -> Phosphate [cytosol] + H+ [cytosol] + ADP [cytosol] + L-Valine [cytosol]. nonpolar-amino-acid-transporting ATPase (EC 3.6.3.22), encoded by sp_P10346_GLNQ_ECOLI.
- H2O [cytosol] + ATP [cytosol] + L-Threonine [extracellular space] -> Phosphate [cytosol] + H+ [cytosol] + ADP [cytosol] + L-Threonine [cytosol]. ATP phosphohydrolase (polar-amino-acid-importing) (EC 3.6.3.21), encoded by sp_P10346_GLNQ_ECOLI.
- H2O [cytosol] + ATP [cytosol] + fe3 [extracellular space] -> Phosphate [cytosol] + H+ [cytosol] + ADP [cytosol] + fe3 [cytosol]. ATP phosphohydrolase (ferric-ion-transporting) (EC 3.6.3.30, 7.2.2.e), encoded by sp_P00363_FRDA_ECOLI or sp_P0AC41_SDHA_ECOLI or sp_P31979_NUOF_ECOLI or sp_P33602_NUOG_ECOLI.
- L-Malate [extracellular space] + 2 Na+ [extracellular space] <-> L-Malate [cytosol] + 2 Na+ [cytosol]. Na+/malate symporter, encoded by sp_P0A830_DCTA_ECOLI or sp_P21345_GLTP_ECOLI.
- L-Malate [extracellular space] + 2 H+ [extracellular space] <-> 2 H+ [cytosol] + L-Malate [cytosol]. Maltose permease MAL31 (EC 2.A.56.-.-), encoded by sp_P0A830_DCTA_ECOLI or sp_P21345_GLTP_ECOLI.
- H+ [extracellular space] + L-Malate [periplasm] <-> H+ [cytosol] + L-Malate [cytosol]. transport of malate [extraorganism-cytosol](secondary symport) TDT family, encoded by sp_P0A830_DCTA_ECOLI or sp_P21345_GLTP_ECOLI.
- Phosphate [extracellular space] + 2 Na+ [extracellular space] <-> Phosphate [cytosol] + 2 Na+ [cytosol]. phosphate Na+ symporter, encoded by sp_P0AFJ7_PITA_ECOLI or sp_P43676_PITB_ECOLI.
- 3 H+ [extracellular space] + Citrate [extracellular space] <-> 3 H+ [cytosol] + Citrate [cytosol]. Transport of citrate, extracellular (EC 2.A.1.6.-), encoded by sp_P0AEX3_KGTP_ECOLI.
- H+ [extracellular space] + Citrate [periplasm] <-> H+ [cytosol] + Citrate [cytosol]. transport of citrate [extraorganism-cytosol](secondary symport), encoded by sp_P0AEX3_KGTP_ECOLI.
- D-Glucose [extracellular space] + Phosphoenolpyruvate [cytosol] -> Pyruvate [cytosol] + D-glucose-6-phosphate [cytosol]. D-glucose transport via PEP:Pyr PTS, encoded by sp_P19642_PTOCB_ECOLI or sp_P69783_PTGA_ECOLI or sp_P69786_PTGCB_ECOLI or sp_P69797_PTNAB_ECOLI or sp_P69801_PTNC_ECOLI or sp_P69805_PTND_ECOLI.
- H2O [cytosol] + ATP [cytosol] + L-Cysteine [extracellular space] -> Phosphate [cytosol] + H+ [cytosol] + ADP [cytosol] + L-Cysteine [cytosol]. ATP phosphohydrolase (polar-amino-acid-importing) (EC 3.6.3.21), encoded by sp_P10346_GLNQ_ECOLI.
- Phosphoenolpyruvate [cytosol] + N-Acetyl-D-glucosamine [extracellular space] -> Pyruvate [cytosol] + N-Acetyl-D-glucosamine 6-phosphate [cytosol]. N-Acetyl-D-glucosamine transport via PEP:Pyr PTS, encoded by sp_P19642_PTOCB_ECOLI or sp_P69786_PTGCB_ECOLI.
- H2O [cytosol] + ATP [cytosol] + Fe2+ [extracellular space] -> Phosphate [cytosol] + H+ [cytosol] + ADP [cytosol] + Fe2+ [cytosol]. iron (II) transport via ABC system, encoded by sp_P00363_FRDA_ECOLI or sp_P0AC41_SDHA_ECOLI or sp_P31979_NUOF_ECOLI or sp_P33602_NUOG_ECOLI.
- Phosphoenolpyruvate [cytosol] + D-Fructose [extracellular space] -> Pyruvate [cytosol] + D-fructose-1-phosphate [cytosol]. D-fructose transport via PEP:Pyr PTS, encoded by sp_P08839_PT1_ECOLI or sp_P69797_PTNAB_ECOLI or sp_P69801_PTNC_ECOLI or sp_P69805_PTND_ECOLI.
- Phosphoenolpyruvate [cytosol] + GLUM [extracellular space] -> Pyruvate [cytosol] + D-Glucosamine phosphate [cytosol]. D-glucosamine transport via PEP:Pyr PTS, encoded by sp_P19642_PTOCB_ECOLI or sp_P69786_PTGCB_ECOLI or sp_P69797_PTNAB_ECOLI or sp_P69801_PTNC_ECOLI or sp_P69805_PTND_ECOLI.
- Phosphoenolpyruvate [cytosol] + Maltose [extracellular space] -> Pyruvate [cytosol] + maltose-6-phosphate [cytosol]. maltose transport via PEP:Pyr PTS, encoded by sp_P19642_PTOCB_ECOLI or sp_P69786_PTGCB_ECOLI.
- Phosphoenolpyruvate [cytosol] + D-Mannose [extracellular space] -> Pyruvate [cytosol] + D-mannose-6-phosphate [cytosol]. D-mannose transport via PEP:Pyr PTS, encoded by sp_P69797_PTNAB_ECOLI or sp_P69805_PTND_ECOLI.
- H+ [extracellular space] + L-Fucose [extracellular space] <-> H+ [cytosol] + L-Fucose [cytosol]. L-fucose transport via proton symport, encoded by sp_P69805_PTND_ECOLI.
- Na+ [extracellular space] + Acetate [extracellular space] <-> Na+ [cytosol] + Acetate [cytosol]. Na+/Acetate symport (periplasm), encoded by sp_P0A830_DCTA_ECOLI or sp_P0AEX3_KGTP_ECOLI or sp_P21345_GLTP_ECOLI.
- H2O [cytosol] + ATP [cytosol] + L-Alanine [extracellular space] -> Phosphate [cytosol] + H+ [cytosol] + ADP [cytosol] + L-Alanine [cytosol]. L-alanine transport via ABC system (periplasm) (EC 3.6.3.22), encoded by sp_P10346_GLNQ_ECOLI.
- H2O [cytosol] + ATP [cytosol] + L-Asparagine [extracellular space] -> Phosphate [cytosol] + H+ [cytosol] + ADP [cytosol] + L-Asparagine [cytosol]. L-asparagine transport via ABC system (periplasm) (EC 3.6.3.21), encoded by sp_P10346_GLNQ_ECOLI.
- Phosphoenolpyruvate [cytosol] + D-Fructose [extracellular space] -> Pyruvate [cytosol] + D-fructose-6-phosphate [cytosol]. Fructose transport via PEP:Pyr PTS (f6p generating) (periplasm), encoded by sp_P08839_PT1_ECOLI or sp_P69797_PTNAB_ECOLI or sp_P69801_PTNC_ECOLI or sp_P69805_PTND_ECOLI.
- Na+ [extracellular space] + Glycolate [extracellular space] <-> Na+ [cytosol] + Glycolate [cytosol]. glycolate transport via sodium symport (periplasm), encoded by sp_P33231_LLDP_ECOLI or sp_Q46839_GLCA_ECOLI.
- H+ [extracellular space] + Glycolate [periplasm] <-> H+ [cytosol] + Glycolate [cytosol]. transport of glycolate [extraorganism-cytosol](secondary symport), encoded by sp_P33231_LLDP_ECOLI or sp_Q46839_GLCA_ECOLI.
- H2O [cytosol] + ATP [cytosol] + L-Serine [extracellular space] -> Phosphate [cytosol] + H+ [cytosol] + ADP [cytosol] + L-Serine [cytosol]. ATP phosphohydrolase (polar-amino-acid-importing) (EC 3.6.3.21), encoded by sp_P10346_GLNQ_ECOLI.
- H+ [extracellular space] + Nicotinamide [extracellular space] <-> H+ [cytosol] + Nicotinamide [cytosol]. rxn11334, encoded by sp_P07001_PNTA_ECOLI or sp_P0AB67_PNTB_ECOLI.
- H+ [extracellular space] + L-Lactate [periplasm] <-> H+ [cytosol] + L-Lactate [cytosol]. transport of lactate [extraorganism-cytosol](secondary symport), encoded by sp_P33231_LLDP_ECOLI or sp_Q46839_GLCA_ECOLI.
- H+ [extracellular space] + L-Lactate [cytosol] -> H+ [cytosol] + L-Lactate [extracellular space]. L-lactate transport out via proton antiport, encoded by sp_P33231_LLDP_ECOLI or sp_Q46839_GLCA_ECOLI.
- H+ [extracellular space] + D-Lactate [periplasm] <-> H+ [cytosol] + D-Lactate [cytosol]. transport of d-lactate [extraorganism-cytosol](secondary symport), encoded by sp_P33231_LLDP_ECOLI or sp_Q46839_GLCA_ECOLI.
- H+ [extracellular space] + Fumarate [periplasm] <-> H+ [cytosol] + Fumarate [cytosol]. transport of fumarate [extraorganism-cytosol](secondary symport), encoded by sp_P0A830_DCTA_ECOLI or sp_P21345_GLTP_ECOLI.
- 2 H+ [extracellular space] + Fumarate [extracellular space] <-> 2 H+ [cytosol] + Fumarate [cytosol]. Transport of dicarboxylates, extracellular (EC 2.A.56.-.-), encoded by sp_P0A830_DCTA_ECOLI or sp_P21345_GLTP_ECOLI.
- H+ [extracellular space] + Fumarate [cytosol] -> H+ [cytosol] + Fumarate [extracellular space]. FUMt3, encoded by sp_P0A830_DCTA_ECOLI or sp_P21345_GLTP_ECOLI.
- H+ [extracellular space] + Benzoate [extracellular space] <-> H+ [cytosol] + Benzoate [cytosol]. transport of benzoate [periplasm-cytosol](secondary symport) irreversible, encoded by sp_P0A830_DCTA_ECOLI or sp_P21345_GLTP_ECOLI.
- 2 H+ [extracellular space] + Itaconate [extracellular space] <-> 2 H+ [cytosol] + Itaconate [cytosol]. Itaconate transport via proton symport, encoded by sp_P0A830_DCTA_ECOLI or sp_P21345_GLTP_ECOLI.
- H+ [extracellular space] + D-Arabinose [extracellular space] <-> H+ [cytosol] + D-Arabinose [cytosol]. D-Arabinose transport via proton symport, no gene assigned.
- NADP [cytosol] <-> NADP [extracellular space]. NADP transporter, encoded by sp_P07001_PNTA_ECOLI or sp_P0AB67_PNTB_ECOLI.
- NADH [cytosol] + H+ [cytosol] + 2 Na+ [cytosol] + Ubiquinone-8 [cytosol] -> NAD [cytosol] + 2 Na+ [extracellular space] + Ubiquinol-8 [cytosol]. NADH-Ubiquinone Oxidoreductase (Na+ translocating), no gene assigned.
- H+ [extracellular space] + 5-Methylthio-D-ribose [extracellular space] <-> H+ [cytosol] + 5-Methylthio-D-ribose [cytosol]. 5-Methylthio-D-ribose transport in/out via proton symport, no gene assigned.
- H+ [extracellular space] + Propionate [extracellular space] <-> H+ [cytosol] + Propionate [cytosol]. propionate transp or t in via proton symp or t (EC 2.A.20.-.-), no gene assigned.
- 1,2-Propanediol [cytosol] <-> 1,2-Propanediol [extracellular space]. (S)-Propane-1,2-diol transport via diffusion (extracellular to periplasm), no gene assigned.
- Acetaldehyde [cytosol] <-> Acetaldehyde [extracellular space]. acetaldehyde transport via diffusion (extracellular to periplasm), no gene assigned.
- HCN [cytosol] <-> HCN [extracellular space]. Cyanide transport via diffusion (extracellular to periplasm), no gene assigned.
- Methyl sulfide [cytosol] <-> Methyl sulfide [extracellular space]. Dimethyl sulfide transport via diffusion (extracellular to periplasm), no gene assigned.
- Formaldehyde [cytosol] <-> Formaldehyde [extracellular space]. formaldehyde transport via diffusion (extracellular to periplasm), no gene assigned.
- D-Glyceraldehyde [cytosol] <-> D-Glyceraldehyde [extracellular space]. Glyceraldehyde transport via diffusion (extracellular to periplasm), no gene assigned.
- H2 [cytosol] <-> H2 [extracellular space]. hydrogen transport via diffusion (extracellular to periplasm), no gene assigned.
- Molybdate [cytosol] <-> Molybdate [extracellular space]. molybdate transport via diffusion (extracellular to periplasm), no gene assigned.
- Nitrous oxide [cytosol] <-> Nitrous oxide [extracellular space]. nitrious oxide transport via diffusion (extracellular to periplasm), no gene assigned.
- NO [cytosol] <-> NO [extracellular space]. nitric oxide transport via diffusion (extracellular to periplasm), no gene assigned.
- Propanal [cytosol] <-> Propanal [extracellular space]. propanal transport via diffusion (extracellular to periplasm), no gene assigned.
- (CH3)3NO [cytosol] <-> (CH3)3NO [extracellular space]. Trimethylamine N-oxide transport via diffusion (extracellular to periplasm), no gene assigned.
- MTTL [extracellular space] <-> MTTL [cytosol]. Methanethiol Transport, no gene assigned.
- Methane [extracellular space] <-> Methane [cytosol]. Methane Transport, no gene assigned.
- N2 [extracellular space] <-> N2 [cytosol]. Nitrogen exchange, diffusion, no gene assigned.
- hn [extracellular space] <-> hn [cytosol]. Ex16, no gene assigned.
- n-Butanol [cytosol] <-> n-Butanol [extracellular space]. TrnRxn_cpd03662, no gene assigned.
- Acetone [cytosol] <-> Acetone [extracellular space]. Acetone diffusion, no gene assigned.
- 1,3-Propanediol [cytosol] <-> 1,3-Propanediol [extracellular space]. rxn90023_c0, no gene assigned.
- Skatole [extracellular space] <-> Skatole [cytosol]. skatole diffusion, no gene assigned.
- H+ [extracellular space] + L-Arabinose [extracellular space] <-> H+ [cytosol] + L-Arabinose [cytosol]. L-arabinose transport via proton symport, no gene assigned.
- H+ [extracellular space] + L-Arabinose [cytosol] -> H+ [cytosol] + L-Arabinose [extracellular space]. L-arabinose transport via proton antiport (periplasm), no gene assigned.
- H+ [extracellular space] + Formate [extracellular space] <-> H+ [cytosol] + Formate [cytosol]. formate transport in via proton symport, encoded by sp_P0AC23_FOCA_ECOLI or sp_P77733_FOCB_ECOLI.
- H+ [extracellular space] + Formate [cytosol] -> H+ [cytosol] + Formate [extracellular space]. formate transport out via proton antiport, encoded by sp_P0AC23_FOCA_ECOLI or sp_P77733_FOCB_ECOLI.
- H+ [extracellular space] + Formate [cytosol] + Oxalate [extracellular space] <-> H+ [cytosol] + Formate [extracellular space] + Oxalate [cytosol]. oxalate formate antiporter, encoded by sp_P0AC23_FOCA_ECOLI or sp_P77733_FOCB_ECOLI.
- 2 H+ [extracellular space] + Succinate [extracellular space] <-> 2 H+ [cytosol] + Succinate [cytosol]. Transport of succinate, extracellular (EC 2.A.56.-.-), encoded by sp_P0A830_DCTA_ECOLI or sp_P21345_GLTP_ECOLI.
- H+ [extracellular space] + Succinate [cytosol] -> H+ [cytosol] + Succinate [extracellular space]. succinate transport out via proton antiport (periplasm), encoded by sp_P0A830_DCTA_ECOLI or sp_P21345_GLTP_ECOLI.
- H2O [cytosol] + ATP [cytosol] + Succinate [extracellular space] -> Phosphate [cytosol] + H+ [cytosol] + ADP [cytosol] + Succinate [cytosol]. Succinate transport via ABC system, encoded by sp_P00363_FRDA_ECOLI or sp_P0AC41_SDHA_ECOLI.

Genes: sp_P10346_GLNQ_ECOLI, sp_P00363_FRDA_ECOLI, sp_P0AC41_SDHA_ECOLI, sp_P31979_NUOF_ECOLI, sp_P33602_NUOG_ECOLI, sp_P0A830_DCTA_ECOLI, sp_P21345_GLTP_ECOLI, sp_P0AFJ7_PITA_ECOLI, sp_P43676_PITB_ECOLI, sp_P0AEX3_KGTP_ECOLI, sp_P19642_PTOCB_ECOLI, sp_P69783_PTGA_ECOLI, sp_P69786_PTGCB_ECOLI, sp_P69797_PTNAB_ECOLI, sp_P69801_PTNC_ECOLI, sp_P69805_PTND_ECOLI, sp_P0AC23_FOCA_ECOLI, sp_P77733_FOCB_ECOLI, sp_P08839_PT1_ECOLI, sp_P33231_LLDP_ECOLI, sp_Q46839_GLCA_ECOLI, sp_P07001_PNTA_ECOLI, sp_P0AB67_PNTB_ECOLI

Subsystem: Transport